One subsystem of Path2Models BMID000000140762, a genome-scale metabolic model of Chlorobium phaeobacteroides (strain DSM 266): 2 reactions and 1 gene.
The model assigns no subsystems; reactions are grouped by the KEGG pathway of their KEGG reaction, so a group may be only a fragment of its pathway. Arrows are two-way because the pipeline did not curate directions.

reaction | equation | compartment | EC | gene rule | PMID
farnesyl-diphosphate:farnesyl-diphosphate farnesyltransferase | 2 Farnesyl diphosphate <=> diphosphate(3-) + presqualene diphosphate | intracellular | 2.5.1.-, 2.5.1.103, 2.5.1.21, 2.5.1.96 | MetaCyc_GHX4_1775_MONOMER | -
presqualene-diphosphate diphosphate-lyase (reducing, squalene-forming) | H(+) + presqualene diphosphate + NADPH <=> diphosphate(3-) + squalene + NADP(+) | intracellular | 1.3.1.-, 1.3.1.96, 2.5.1.21 | MetaCyc_GHX4_1775_MONOMER | -

Subsystem: Steroid biosynthesis